Vitamin B6 metabolism in Blautia nov ERR1204065
Subsystem of AGORA2 Blautia nov ERR1204065, a genome-scale metabolic model of Blautia nov ERR1204065, version 2.01. It holds 7 reactions and 6 genes.

- D-Erythrose 4-phosphate + Water + Nicotinamide adenine dinucleotide <=> 4-Phospho-D-erythronate + 2 proton + Nicotinamide adenine dinucleotide - reduced in the cytosol. Erythrose 4-phosphate dehydrogenase (EC 1.2.1.72), encoded by ERR1204065.contigs.RAST.CDS.2212.
- Glyceraldehyde 3-phosphate + L-glutamine + D-ribulose 5-phosphate(2-) => L-glutamate + 3 Water + proton + hydrogenphosphate + Pyridoxal 5-phosphate in the cytosol. Pyridoxine biosynthesis glutamine amidotransferase (EC 2.4.2.-), encoded by ERR1204065.contigs.RAST.CDS.2579 or ERR1204065.contigs.RAST.CDS.2580.
- L-glutamate + 2-Oxo-3-hydroxy-4-phosphobutanoate <=> 2-Oxoglutarate + O-Phospho-4-hydroxy-L-threonine in the cytosol. O-Phospho-4-hydroxy-L-threonine:2-oxoglutarate aminotransferase (EC 2.6.1.52), encoded by ERR1204065.contigs.RAST.CDS.2750.
- Water + O-Phospho-4-hydroxy-L-threonine => 4-Hydroxy-L-threonine + hydrogenphosphate in the cytosol. 4-Hydroxy-L-threonine synthase (EC 4.2.3.1), encoded by ERR1204065.contigs.RAST.CDS.861.
- ATP + Pyridoxamine => ADP + proton + Pyridoxamine 5-phosphate in the cytosol. Pyridoxamine Kinase (EC 2.7.1.35), encoded by ERR1204065.contigs.RAST.CDS.1250.
- ATP + Pyridoxal => ADP + proton + Pyridoxal 5-phosphate in the cytosol. Pyridoxal Kinase (EC 2.7.1.35), encoded by ERR1204065.contigs.RAST.CDS.1250.
- ATP + Pyridoxine => ADP + proton + Pyridoxine 5-phosphate in the cytosol. Pyridoxine Kinase (EC 2.7.1.35), encoded by ERR1204065.contigs.RAST.CDS.1250.